One carbon pool by folate - Secondary endosymbiont of Heteropsylla cubana
KEGG pathway sehc00670
Organism: Secondary endosymbiont of Heteropsylla cubana (Prokaryotes > Bacteria > Enterobacteria > unclassified aphid symbionts)
Derived from the reference map by orthology, which does not show that the pathway is active here.
Class: Metabolism > Metabolism of cofactors and vitamins

## C1-unit interconversion, prokaryotes (module M00140, partly present)
Step 1: Tetrahydrofolate <=> 5,10-Methylenetetrahydrofolate. 5,10-Methylenetetrahydrofolate + Glycine + H2O <=> Tetrahydrofolate + L-Serine (R00945, EC 2.1.2.1). Catalysed by glycine hydroxymethyltransferase: A35E_00364.
Step 2: 5,10-Methylenetetrahydrofolate <=> 5,10-Methenyltetrahydrofolate. 5,10-Methylenetetrahydrofolate + NADP+ <=> 5,10-Methenyltetrahydrofolate + NADPH (R01220, EC 1.5.1.5). Catalysed by methylenetetrahydrofolate dehydrogenase (NADP+) / methenyltetrahydrofolate cyclohydrolase: A35E_00344.
Step 3: 5,10-Methenyltetrahydrofolate <=> 10-Formyltetrahydrofolate. 5,10-Methenyltetrahydrofolate + H2O <=> 10-Formyltetrahydrofolate + H+ (R01655, EC 3.5.4.9). Catalysed by methylenetetrahydrofolate dehydrogenase (NADP+) / methenyltetrahydrofolate cyclohydrolase: A35E_00344.
Step 4: 10-Formyltetrahydrofolate <=> Tetrahydrofolate. Reaction R00943. No gene is listed for this step.

## Further reactions
- Dihydrofolate <=> Tetrahydrofolate. Tetrahydrofolate + NAD+ <=> Dihydrofolate + NADH + H+ (R00936, EC 1.5.1.3). Catalysed by dihydrofolate reductase: A35E_00243.
- Dihydrofolate <=> Tetrahydrofolate. Tetrahydrofolate + NADP+ <=> Dihydrofolate + NADPH + H+ (R00939, EC 1.5.1.3). Catalysed by dihydrofolate reductase: A35E_00243.
- 10-Formyltetrahydrofolate => Tetrahydrofolate. L-Methionyl-tRNA + 10-Formyltetrahydrofolate <=> Tetrahydrofolate + N-Formylmethionyl-tRNA (R03940, EC 2.1.2.9). Catalysed by methionyl-tRNA formyltransferase: A35E_00457.
- Folate => Tetrahydrofolate. Tetrahydrofolate + 2 NAD+ <=> Folate + 2 NADH + 2 H+ (R00937, EC 1.5.1.3). Catalysed by dihydrofolate reductase: A35E_00243.
- Folate => Tetrahydrofolate. Tetrahydrofolate + 2 NADP+ <=> Folate + 2 NADPH + 2 H+ (R00940, EC 1.5.1.3). Catalysed by dihydrofolate reductase: A35E_00243.
- Folate <=> Dihydrofolate. Dihydrofolate + NAD+ <=> Folate + NADH + H+ (R02235, EC 1.5.1.3). Catalysed by dihydrofolate reductase: A35E_00243.
- Folate <=> Dihydrofolate. Dihydrofolate + NADP+ <=> Folate + NADPH + H+ (R02236, EC 1.5.1.3). Catalysed by dihydrofolate reductase: A35E_00243.
